Skeletal Muscle ['T3(81385)'] (ACabbia/tissueModels-distance): EICOSANOID METABOLISM
Organism: an organism or community that the file does not name
84 reactions and 41 genes.
The model file names no subsystems; reactions are grouped by the subsystem or pathway that their identifiers have in BiGG, VMH, KEGG or MetaCyc, so a group may be only a fragment of its pathway.

1. Arachidonate 5-lipoxygenase (ALOX52), EC 1.13.11.34
   5(S)-HPETE(1-) -> H2O + leukotriene A4(1-)  (cytoplasm)
   Genes: HGNC:435

2. Leukotriene A-4 hydrolase (LTA4H), EC 3.3.2.6
   H2O + leukotriene A4(1-) -> leukotriene B4(1-)  (cytoplasm)
   Genes: HGNC:6710

3. Leukotriene C4 synthase (LTC4Sr), EC 4.4.1.20
   glutathionate(1-) + leukotriene A4(1-) -> leukotriene C4(2-)  (endoplasmic reticulum)
   Genes: HGNC:6719 or HGNC:7063 or HGNC:7064

4. Gamma-glutamyltransferase 5 (GGT5r), EC 3.4.19.14
   H2O + leukotriene C4(2-) <-> L-glutamate(1-) + leukotriene D4  (endoplasmic reticulum)
   Genes: HGNC:4260

5. cytochrome p450 leukotriene B4 (P450LTB4r)
   20-hydroxy-leukotriene B4(1-) + NADPH(4-) + 1.5 dioxygen -> 2 H2O + 20-hydroxy-20-oxoleukotriene B4(2-) + NADP(3-)  (endoplasmic reticulum)

6. RE3012 (RE3012R)
   20-oxoleukotriene B4 + H2O + NAD(1-) <-> 2 H+ + 20-hydroxy-20-oxoleukotriene B4(2-) + NADH(2-)  (endoplasmic reticulum)
   Genes: HGNC:403 or HGNC:405

7. RE3562 (RE3562R)
   ATP(4-) + coenzyme A(4-) + 20-hydroxy-20-oxoleukotriene B4(2-) <-> 20-CoA-20-oxo-leukotriene B4 + AMP(2-) + diphosphate(3-)  (endoplasmic reticulum)
   Genes: HGNC:10996 or HGNC:16496 or HGNC:16526 or HGNC:3569 or HGNC:3570 or HGNC:3571

8. RE3335 (RE3335R)
   6,7-dihydro-5-oxo-12-epi-leukotriene B + ATP(4-) + coenzyme A(4-) <-> 5-oxo-12(R)-hydroxy-eicosa-8E,10E,14Z-trienoyl-CoA + AMP(2-) + diphosphate(3-)  (endoplasmic reticulum)
   Genes: HGNC:10996 or HGNC:16496 or HGNC:16526 or HGNC:3569 or HGNC:3570 or HGNC:3571

9. RE3345 (RE3345R)
   6,7-dihydro-5-oxo-12-epi-leukotriene B + ATP(4-) + coenzyme A(4-) <-> 5-oxo-12(S)-hydroxy-eicosa-8E,10E,14Z-trienoyl-CoA + AMP(2-) + diphosphate(3-)  (endoplasmic reticulum)
   Genes: HGNC:10996 or HGNC:16496 or HGNC:16526 or HGNC:3569 or HGNC:3570 or HGNC:3571

10. RE3446 (RE3446R)
   10,11-dihydro-12-epi-leukotriene B4 + ATP(4-) + coenzyme A(4-) <-> 10,11-dihydro-LTB4-CoA + AMP(2-) + diphosphate(3-)  (endoplasmic reticulum)
   Genes: HGNC:10996 or HGNC:16496 or HGNC:16526 or HGNC:3569 or HGNC:3570 or HGNC:3571

11. RE3011 (RE3011R)
   20-hydroxy-leukotriene B4(1-) + NAD(1-) <-> 20-oxoleukotriene B4 + H+ + NADH(2-)  (endoplasmic reticulum)

12. Prostaglandin-H2 D-isomerase [Precursor] (PGDI), EC 5.3.99.2
   prostaglandin H2(1-) <-> prostaglandin D2(1-)  (cytoplasm)
   Genes: HGNC:17890 or HGNC:9592

13. Prostaglandin-H2 D-isomerase [Precursor] (PGDIr), EC 5.3.99.2
   prostaglandin H2(1-) <-> prostaglandin D2(1-)  (endoplasmic reticulum)
   Genes: HGNC:17890 or HGNC:9592

14. Prostaglandin I2 synthase (PGISr), EC 5.3.99.4
   prostaglandin H2(1-) <-> prostaglandin I2(1-)  (endoplasmic reticulum)
   Genes: HGNC:9603

15. RE1818 (RE1818R)
   12-dehydro-leukotriene B4 + glutathionate(1-) <-> 12-oxo-c-LTB3  (endoplasmic reticulum)
   Genes: HGNC:7061 or HGNC:7063 or HGNC:7064

16. RE2051 (RE2051C)
   1-lyso-2-arachidonoyl-phosphatidate + H2O <-> 2-arachidonoylglycerol + phosphate  (cytoplasm)
   Genes: HGNC:9228 or HGNC:9229

17. RE2051 (RE2051G)
   1-lyso-2-arachidonoyl-phosphatidate + H2O <-> 2-arachidonoylglycerol + phosphate  (Golgi apparatus)
   Genes: HGNC:9229

18. RE2051 (RE2051R)
   1-lyso-2-arachidonoyl-phosphatidate + H2O <-> 2-arachidonoylglycerol + phosphate  (endoplasmic reticulum)
   Genes: HGNC:9229

19. RE2360 (RE2360N)
   acetyl-CoA(4-) + leukotriene E4(1-) <-> N-acetyl-leukotriene E4 + coenzyme A(4-) + H+  (nucleus)
   Genes: HGNC:18704

20. RE3010 (RE3010M)
   leukotriene B4(1-) + NAD(1-) <-> 12-dehydro-leukotriene B4 + H+ + NADH(2-)  (mitochondrion)
   Genes: HGNC:16985

21. RE1818 (RE1818M)
   12-dehydro-leukotriene B4 + glutathionate(1-) <-> 12-oxo-c-LTB3  (mitochondrion)
   Genes: HGNC:16906 or HGNC:4643 or HGNC:7061

22. RE1819 (RE1819M)
   12-oxo-c-LTB3 + H+ + NADPH(4-) <-> 10,11-dihydro-12R-hydroxy-leukotriene C4 + NADP(3-)  (mitochondrion)
   Genes: HGNC:16985

23. RE3307 (RE3307M)
   6E-12-epi-leukotriene B4 + NADP(3-) <-> 5-oxo-6E-12-epi-leukotriene B4 + H+ + NADPH(4-)  (mitochondrion)
   Genes: HGNC:16985

24. RE3432 (RE3432M)
   10,11-dihydro-12-oxo-LTB4 + H+ + NADPH(4-) <-> 10,11-dihydro-12-epi-leukotriene B4 + NADP(3-)  (mitochondrion)
   Genes: HGNC:16985

25. RE3446 (RE3446M)
   10,11-dihydro-12-epi-leukotriene B4 + ATP(4-) + coenzyme A(4-) <-> 10,11-dihydro-LTB4-CoA + AMP(2-) + diphosphate(3-)  (mitochondrion)
   Genes: HGNC:16496 or HGNC:16526 or HGNC:3569 or HGNC:3570 or HGNC:3571

26. RE3335 (RE3335M)
   6,7-dihydro-5-oxo-12-epi-leukotriene B + ATP(4-) + coenzyme A(4-) <-> 5-oxo-12(R)-hydroxy-eicosa-8E,10E,14Z-trienoyl-CoA + AMP(2-) + diphosphate(3-)  (mitochondrion)
   Genes: HGNC:16496 or HGNC:16526 or HGNC:3569 or HGNC:3570 or HGNC:3571

27. RE3345 (RE3345M)
   6,7-dihydro-5-oxo-12-epi-leukotriene B + ATP(4-) + coenzyme A(4-) <-> 5-oxo-12(S)-hydroxy-eicosa-8E,10E,14Z-trienoyl-CoA + AMP(2-) + diphosphate(3-)  (mitochondrion)
   Genes: HGNC:16496 or HGNC:16526 or HGNC:3569 or HGNC:3570 or HGNC:3571

28. RE3562 (RE3562M)
   ATP(4-) + coenzyme A(4-) + 20-hydroxy-20-oxoleukotriene B4(2-) <-> 20-CoA-20-oxo-leukotriene B4 + AMP(2-) + diphosphate(3-)  (mitochondrion)
   Genes: HGNC:16496 or HGNC:16526 or HGNC:3569 or HGNC:3570 or HGNC:3571

29. RE3596 (RE3596M)
   12-oxo-20-carboxy-leukotriene B4 + H+ + NADPH(4-) <-> 12-oxo-10,11-dihydro-20-COOH-LTB4 + NADP(3-)  (mitochondrion)
   Genes: HGNC:16985

30. RE3597 (RE3597M)
   H+ + 20-hydroxy-20-oxoleukotriene B4(2-) + NADPH(4-) <-> 20-COOH-10,11-dihydro-LTB4 + NADP(3-)  (mitochondrion)
   Genes: HGNC:16985

31. RE3011 (RE3011M)
   20-hydroxy-leukotriene B4(1-) + NAD(1-) <-> 20-oxoleukotriene B4 + H+ + NADH(2-)  (mitochondrion)
   Genes: HGNC:16354

32. RE3012 (RE3012M)
   20-oxoleukotriene B4 + H2O + NAD(1-) <-> 2 H+ + 20-hydroxy-20-oxoleukotriene B4(2-) + NADH(2-)  (mitochondrion)
   Genes: HGNC:404 or HGNC:407 or HGNC:877

33. RE3338 (RE3338M)
   3(S),12(R)-dihydroxy-5-oxo-eicosa-8E,10E,14Z-trienoyl-CoA + NAD(1-) <-> 3,5-dioxo-12(R)-hydroxy-eicosa-8E,10E,14Z-trienoyl-CoA + H+ + NADH(2-)  (mitochondrion)
   Genes: HGNC:3247 or HGNC:4799 or HGNC:4800 or HGNC:5213

34. RE3336 (RE3336M)
   3,5-dioxo-12(R)-hydroxy-eicosa-8E,10E,14Z-trienoyl-CoA + coenzyme A(4-) <-> 3-oxo-10(R)-hydroxy-octadeca-6E,8E,12Z-trienoyl-CoA + acetyl-CoA(4-)  (mitochondrion)
   Genes: HGNC:4801 or HGNC:4803 or HGNC:83

35. RE3339 (RE3339M)
   3-oxo-10(R)-hydroxy-octadeca-6E,8E,12Z-trienoyl-CoA + H2O <-> 3-oxo-10(R)-hydroxy-octadeca-6E,8E,12Z-trienoate + coenzyme A(4-) + H+  (mitochondrion)
   Genes: HGNC:18431 or HGNC:24157

36. RE3342 (RE3342M)
   3,5-dioxo-12(S)-hydroxy-eicosa-8E,10E,14Z-trienoyl-CoA + coenzyme A(4-) <-> 3-oxo-10(S)-hydroxy-octadeca-6E,8E,12Z-trienoyl-CoA + acetyl-CoA(4-)  (mitochondrion)
   Genes: HGNC:4801 or HGNC:4803 or HGNC:83

37. RE3343 (RE3343M)
   3-oxo-10(S)-hydroxy-octadeca-6E,8E,12Z-trienoyl-CoA + H2O <-> 3-oxo-10(S)-hydroxy-octadeca-6E,8E,12Z-trienoate + coenzyme A(4-) + H+  (mitochondrion)
   Genes: HGNC:18431 or HGNC:24157

38. RE3443 (RE3443M)
   3-oxo-5(S),12(R)-dihydroxy-eicosa-8-trans-6,14-cis-trienoyl-CoA + coenzyme A(4-) <-> 3(S),10(R)-OH-octadeca-6-trans-4,12-cis-trienoyl-CoA + acetyl-CoA(4-)  (mitochondrion)
   Genes: HGNC:4801 or HGNC:4803 or HGNC:83

39. RE3444 (RE3444M)
   3(S),10(R)-OH-octadeca-6-trans-4,12-cis-trienoyl-CoA + H2O <-> 3(S),10(R)-OH-octadeca-6-trans-4,12-cis-trienoate + coenzyme A(4-) + H+  (mitochondrion)
   Genes: HGNC:18431 or HGNC:24157

40. RE3559 (RE3559M)
   18,20-dioxo-20-CoA-leukotriene B4 + coenzyme A(4-) <-> 18-CoA-18-oxo-dinorleukotriene B4 + acetyl-CoA(4-)  (mitochondrion)
   Genes: HGNC:4801 or HGNC:4803 or HGNC:83

41. RE3560 (RE3560M)
   18-CoA-18-oxo-dinorleukotriene B4 + H2O <-> omega-carboxy-trinor-leukotriene B4 + coenzyme A(4-) + H+  (mitochondrion)
   Genes: HGNC:18431 or HGNC:24157

42. RE3340 (RE3340M)
   3(S),12(S)-dihydroxy-5-oxo-eicosa-8E,10E,14Z-trienoyl-CoA + NAD(1-) <-> 3,5-dioxo-12(S)-hydroxy-eicosa-8E,10E,14Z-trienoyl-CoA + H+ + NADH(2-)  (mitochondrion)
   Genes: HGNC:3247 or HGNC:4799 or HGNC:4800 or HGNC:5213

43. RE3448 (RE3448M)
   3(S),5(S),12(R)-trihydroxy-eicosa-8-trans-6,14-cis-trienoyl-CoA + NAD(1-) <-> 3-oxo-5(S),12(R)-dihydroxy-eicosa-8-trans-6,14-cis-trienoyl-CoA + H+ + NADH(2-)  (mitochondrion)
   Genes: HGNC:3247 or HGNC:4799 or HGNC:4800 or HGNC:5213

44. RE3564 (RE3564M)
   20-CoA-20-oxo-18R-hydroxyleucotriene B4 + NAD(1-) <-> 18,20-dioxo-20-CoA-leukotriene B4 + H+ + NADH(2-)  (mitochondrion)
   Genes: HGNC:3247 or HGNC:4799 or HGNC:4800 or HGNC:5213

45. RE3335 (RE3335X)
   6,7-dihydro-5-oxo-12-epi-leukotriene B + ATP(4-) + coenzyme A(4-) <-> 5-oxo-12(R)-hydroxy-eicosa-8E,10E,14Z-trienoyl-CoA + AMP(2-) + diphosphate(3-)  (peroxisome)
   Genes: HGNC:10996 or HGNC:16496 or HGNC:16526 or HGNC:3569 or HGNC:3570 or HGNC:3571

46. RE3345 (RE3345X)
   6,7-dihydro-5-oxo-12-epi-leukotriene B + ATP(4-) + coenzyme A(4-) <-> 5-oxo-12(S)-hydroxy-eicosa-8E,10E,14Z-trienoyl-CoA + AMP(2-) + diphosphate(3-)  (peroxisome)
   Genes: HGNC:10996 or HGNC:16496 or HGNC:16526 or HGNC:3569 or HGNC:3570 or HGNC:3571

47. RE3446 (RE3446X)
   10,11-dihydro-12-epi-leukotriene B4 + ATP(4-) + coenzyme A(4-) <-> 10,11-dihydro-LTB4-CoA + AMP(2-) + diphosphate(3-)  (peroxisome)
   Genes: HGNC:10996 or HGNC:16496 or HGNC:16526 or HGNC:3569 or HGNC:3570 or HGNC:3571

48. RE3562 (RE3562X)
   ATP(4-) + coenzyme A(4-) + 20-hydroxy-20-oxoleukotriene B4(2-) <-> 20-CoA-20-oxo-leukotriene B4 + AMP(2-) + diphosphate(3-)  (peroxisome)
   Genes: HGNC:10996 or HGNC:16496 or HGNC:16526 or HGNC:3569 or HGNC:3570 or HGNC:3571

49. RE3577 (RE3577X)
   20-COOH-leukotriene E4 + ATP(4-) + coenzyme A(4-) <-> CoA-20-COOH-LTE4 + AMP(2-) + diphosphate(3-)  (peroxisome)
   Genes: HGNC:10996 or HGNC:16496 or HGNC:16526 or HGNC:3569 or HGNC:3570 or HGNC:3571

50. RE3337 (RE3337M)
   5-oxo-12(R)-hydroxy-eicosa-2E,8E,10E,14Z-tetraenoyl-CoA + H2O <-> 3(S),12(R)-dihydroxy-5-oxo-eicosa-8E,10E,14Z-trienoyl-CoA  (mitochondrion)
   Genes: HGNC:3151 or HGNC:3247 or HGNC:4801 or HGNC:4803

51. RE3344 (RE3344M)
   5-oxo-12(S)-hydroxy-eicosa-2E,8E,10E,14Z-tetraenoyl-CoA + H2O <-> 3(S),12(S)-dihydroxy-5-oxo-eicosa-8E,10E,14Z-trienoyl-CoA  (mitochondrion)
   Genes: HGNC:3151 or HGNC:3247 or HGNC:4801 or HGNC:4803

52. RE3447 (RE3447M)
   5(S),12(R)-dihydroxy-eicosa-2,8-trans-6,14-cis-tetraenoyl-CoA + H2O <-> 3(S),5(S),12(R)-trihydroxy-eicosa-8-trans-6,14-cis-trienoyl-CoA  (mitochondrion)
   Genes: HGNC:3151 or HGNC:3247 or HGNC:4801 or HGNC:4803

53. RE3496 (RE3496N)
   PGH3 + H+ <-> prostaglandin E3  (nucleus)
   Genes: HGNC:16049

54. RE3500 (RE3500R)
   5(S),6(S)-epoxy-15(R)-HEPE + H2O <-> 15-epi-lipoxin B5  (endoplasmic reticulum)
   Genes: HGNC:3401

55. RE3532 (RE3532M)
   9-deoxy-delta12-PGD2 + glutathionate(1-) <-> S-(9-deoxy-delta12-PGD2)-glutathione  (mitochondrion)
   Genes: HGNC:16906 or HGNC:4643 or HGNC:7061

56. RE3532 (RE3532R)
   9-deoxy-delta12-PGD2 + glutathionate(1-) <-> S-(9-deoxy-delta12-PGD2)-glutathione  (endoplasmic reticulum)
   Genes: HGNC:7061 or HGNC:7063 or HGNC:7064

57. RE3533 (RE3533M)
   prostaglandin J2 + glutathionate(1-) <-> S-(PGJ2)-glutathione  (mitochondrion)
   Genes: HGNC:16906 or HGNC:4643 or HGNC:7061

58. RE3533 (RE3533R)
   prostaglandin J2 + glutathionate(1-) <-> S-(PGJ2)-glutathione  (endoplasmic reticulum)
   Genes: HGNC:7061 or HGNC:7063 or HGNC:7064

59. RE3534 (RE3534M)
   delta12-Prostaglandin J2 + glutathionate(1-) <-> S-(9-deoxy-delta9,12-PGD2)-glutathione  (mitochondrion)
   Genes: HGNC:16906 or HGNC:4643 or HGNC:7061

60. RE3534 (RE3534R)
   delta12-Prostaglandin J2 + glutathionate(1-) <-> S-(9-deoxy-delta9,12-PGD2)-glutathione  (endoplasmic reticulum)
   Genes: HGNC:7061 or HGNC:7063 or HGNC:7064

61. RE3554 (RE3554M)
   prostaglandin A2 + glutathionate(1-) <-> S-(PGA2)-glutathione + H+  (mitochondrion)
   Genes: HGNC:16906 or HGNC:4643 or HGNC:7061

62. RE3554 (RE3554R)
   prostaglandin A2 + glutathionate(1-) <-> S-(PGA2)-glutathione + H+  (endoplasmic reticulum)
   Genes: HGNC:7061 or HGNC:7063 or HGNC:7064

63. RE3557 (RE3557M)
   prostaglandin A1(1-) + glutathionate(1-) <-> S-(PGA1)-glutathione  (mitochondrion)
   Genes: HGNC:16906 or HGNC:4643 or HGNC:7061

64. RE3557 (RE3557R)
   prostaglandin A1(1-) + glutathionate(1-) <-> S-(PGA1)-glutathione  (endoplasmic reticulum)
   Genes: HGNC:7061 or HGNC:7063 or HGNC:7064

65. RE3563 (RE3563M)
   18E-20-oxo-20-CoA-LTB4 + H2O <-> 20-CoA-20-oxo-18R-hydroxyleucotriene B4  (mitochondrion)
   Genes: HGNC:3151 or HGNC:3247 or HGNC:4801 or HGNC:4803

66. RE3575 (RE3575X)
   CoA-20-COOH-18-oxo-LTE4 + coenzyme A(4-) <-> CoA-omega-COOH-dinor-LTE4 + acetyl-CoA(4-)  (peroxisome)
   Genes: HGNC:82

67. RE3336 (RE3336X)
   3,5-dioxo-12(R)-hydroxy-eicosa-8E,10E,14Z-trienoyl-CoA + coenzyme A(4-) <-> 3-oxo-10(R)-hydroxy-octadeca-6E,8E,12Z-trienoyl-CoA + acetyl-CoA(4-)  (peroxisome)
   Genes: HGNC:82

68. RE3342 (RE3342X)
   3,5-dioxo-12(S)-hydroxy-eicosa-8E,10E,14Z-trienoyl-CoA + coenzyme A(4-) <-> 3-oxo-10(S)-hydroxy-octadeca-6E,8E,12Z-trienoyl-CoA + acetyl-CoA(4-)  (peroxisome)
   Genes: HGNC:82

69. RE3443 (RE3443X)
   3-oxo-5(S),12(R)-dihydroxy-eicosa-8-trans-6,14-cis-trienoyl-CoA + coenzyme A(4-) <-> 3(S),10(R)-OH-octadeca-6-trans-4,12-cis-trienoyl-CoA + acetyl-CoA(4-)  (peroxisome)
   Genes: HGNC:82

70. RE3559 (RE3559X)
   18,20-dioxo-20-CoA-leukotriene B4 + coenzyme A(4-) <-> 18-CoA-18-oxo-dinorleukotriene B4 + acetyl-CoA(4-)  (peroxisome)
   Genes: HGNC:82

71. RE1818 (RE1818X)
   12-dehydro-leukotriene B4 + glutathionate(1-) <-> 12-oxo-c-LTB3  (peroxisome)
   Genes: HGNC:16906

72. RE1819 (RE1819X)
   12-oxo-c-LTB3 + H+ + NADPH(4-) <-> 10,11-dihydro-12R-hydroxy-leukotriene C4 + NADP(3-)  (peroxisome)
   Genes: HGNC:16985

73. RE3307 (RE3307X)
   6E-12-epi-leukotriene B4 + NADP(3-) <-> 5-oxo-6E-12-epi-leukotriene B4 + H+ + NADPH(4-)  (peroxisome)
   Genes: HGNC:16985

74. RE3432 (RE3432X)
   10,11-dihydro-12-oxo-LTB4 + H+ + NADPH(4-) <-> 10,11-dihydro-12-epi-leukotriene B4 + NADP(3-)  (peroxisome)
   Genes: HGNC:16985

75. RE3502 (RE3502X)
   5-HEPE + NADP(3-) <-> 5-oxo-EPE + H+ + NADPH(4-)  (peroxisome)
   Genes: HGNC:16985

76. RE3596 (RE3596X)
   12-oxo-20-carboxy-leukotriene B4 + H+ + NADPH(4-) <-> 12-oxo-10,11-dihydro-20-COOH-LTB4 + NADP(3-)  (peroxisome)
   Genes: HGNC:16985

77. RE3597 (RE3597X)
   H+ + 20-hydroxy-20-oxoleukotriene B4(2-) + NADPH(4-) <-> 20-COOH-10,11-dihydro-LTB4 + NADP(3-)  (peroxisome)
   Genes: HGNC:16985

78. RE3010 (RE3010X)
   leukotriene B4(1-) + NAD(1-) <-> 12-dehydro-leukotriene B4 + H+ + NADH(2-)  (peroxisome)
   Genes: HGNC:16985

79. RE3338 (RE3338X)
   3(S),12(R)-dihydroxy-5-oxo-eicosa-8E,10E,14Z-trienoyl-CoA + NAD(1-) <-> 3,5-dioxo-12(R)-hydroxy-eicosa-8E,10E,14Z-trienoyl-CoA + H+ + NADH(2-)  (peroxisome)
   Genes: HGNC:3247 or HGNC:5213

80. RE3340 (RE3340X)
   3(S),12(S)-dihydroxy-5-oxo-eicosa-8E,10E,14Z-trienoyl-CoA + NAD(1-) <-> 3,5-dioxo-12(S)-hydroxy-eicosa-8E,10E,14Z-trienoyl-CoA + H+ + NADH(2-)  (peroxisome)
   Genes: HGNC:3247 or HGNC:5213

81. RE3448 (RE3448X)
   3(S),5(S),12(R)-trihydroxy-eicosa-8-trans-6,14-cis-trienoyl-CoA + NAD(1-) <-> 3-oxo-5(S),12(R)-dihydroxy-eicosa-8-trans-6,14-cis-trienoyl-CoA + H+ + NADH(2-)  (peroxisome)
   Genes: HGNC:3247 or HGNC:5213

82. RE3564 (RE3564X)
   20-CoA-20-oxo-18R-hydroxyleucotriene B4 + NAD(1-) <-> 18,20-dioxo-20-CoA-leukotriene B4 + H+ + NADH(2-)  (peroxisome)
   Genes: HGNC:3247 or HGNC:5213

83. RE3572 (RE3572X)
   CoA-20-COOH-18-oxo-LTE4 + H+ + NADH(2-) <-> 18(R)-hydroxy-20-oxo-20-CoA-LTE4 + NAD(1-)  (peroxisome)
   Genes: HGNC:3247 or HGNC:5213

84. RE3573 (RE3573X)
   16,18-oxo-18-CoA-dinor-LTE4 + H+ + NADH(2-) <-> 16(S)-hydroxy-18-oxo-18-CoA-LTE4 + NAD(1-)  (peroxisome)
   Genes: HGNC:3247 or HGNC:5213